AGORA2 Parabacteroides goldsteinii ERR2230163: Pentose phosphate pathway
Organism: Parabacteroides goldsteinii ERR2230163
19 reactions and 26 genes.
Reactions are grouped by the subsystem they have in other AGORA2 strains.

1. Deoxyribokinase (DRBK), EC 2.7.1.15
   ATP + 2-deoxy-D-ribose → 2-deoxy-D-ribose 5-phosphate(2-) + ADP + proton  (cytoplasm)
   Genes: ERR2230163.contigs.RAST.CDS.3823 or ERR2230163.contigs.RAST.CDS.5043 or ERR2230163.contigs.RAST.CDS.2046
   Rhea 30874; KEGG R02750; MetaNetX MNXR97781

2. 2-Deoxy-D-ribose-5-phosphate acetaldehyde-lyase (DRPAr), EC 4.1.2.4
   2-deoxy-D-ribose 5-phosphate(2-) ⇌ Acetaldehyde + Glyceraldehyde 3-phosphate  (cytoplasm)
   Genes: ERR2230163.contigs.RAST.CDS.31 or ERR2230163.contigs.RAST.CDS.123 or ERR2230163.contigs.RAST.CDS.4435
   MetaNetX MNXR50871

3. 2-dehydro-3-deoxy-D-gluconate-6-phosphate (EDA_R), EC 4.1.2.14
   2-Dehydro-3-deoxy-D-gluconate 6-phosphate ⇌ Glyceraldehyde 3-phosphate + Pyruvate  (cytoplasm)
   Genes: ERR2230163.contigs.RAST.CDS.4942 and ERR2230163.contigs.RAST.CDS.4942
   MetaNetX MNXR55318

4. Transaldolase (TALA), EC 2.2.1.2
   Glyceraldehyde 3-phosphate + Sedoheptulose 7-phosphate ⇌ D-Erythrose 4-phosphate + D-Fructose 6-phosphate  (cytoplasm)
   Genes: ERR2230163.contigs.RAST.CDS.904
   KEGG R01827; MetaNetX MNXR104715

5. Sedoheptulose 1,7-bisphosphate D-glyceraldehyde-3-phosphate-lyase (FBA3), EC 4.1.2.13
   Sedoheptulose 1,7-bisphosphate ⇌ Dihydroxyacetone phosphate + D-Erythrose 4-phosphate  (cytoplasm)
   Genes: ERR2230163.contigs.RAST.CDS.174 or ERR2230163.contigs.RAST.CDS.4363
   MetaNetX MNXR2186

6. Transketolase (TKT2), EC 2.2.1.1
   D-Erythrose 4-phosphate + D-xylulose 5-phosphate(2-) ⇌ D-Fructose 6-phosphate + Glyceraldehyde 3-phosphate  (cytoplasm)
   Genes: ERR2230163.contigs.RAST.CDS.2038
   KEGG R01830; MetaNetX MNXR104869

7. Transketolase (TKT1), EC 2.2.1.1
   alpha-D-Ribose 5-phosphate + D-xylulose 5-phosphate(2-) ⇌ Glyceraldehyde 3-phosphate + Sedoheptulose 7-phosphate  (cytoplasm)
   Genes: ERR2230163.contigs.RAST.CDS.2038
   MetaNetX MNXR104868

8. ATPSedoheptulose 7-phosphate 1-phosphotransferase (PFK_3), EC 2.7.1.11
   ATP + Sedoheptulose 7-phosphate → ADP + proton + Sedoheptulose 1,7-bisphosphate  (cytoplasm)
   Genes: ERR2230163.contigs.RAST.CDS.2284 or ERR2230163.contigs.RAST.CDS.3721
   MetaNetX MNXR4174

9. D-Glucono-1,5-lactone lactonohydrolase (G15LACH), EC 3.1.1.17
   Gluconolactone + Water ⇌ D-gluconate + proton  (cytoplasm)
   Genes: ERR2230163.contigs.RAST.CDS.405 or ERR2230163.contigs.RAST.CDS.4807
   MetaNetX MNXR5689

10. beta-D-Glucose-6-phosphateNADP+ 1-oxoreductase (G6PBDH), EC 1.1.1.49
   beta-D-glucose 6-phosphate + Nicotinamide adenine dinucleotide phosphate ⇌ 6-phospho-D-glucono-1,5-lactone + proton + Nicotinamide adenine dinucleotide phosphate - reduced  (cytoplasm)
   Genes: ERR2230163.contigs.RAST.CDS.3326
   MetaNetX MNXR2456

11. 6-Phosphogluconolactonase (PGL), EC 3.1.1.31
   6-phospho-D-glucono-1,5-lactone + Water → 6-Phospho-D-gluconate + proton  (cytoplasm)
   Genes: ERR2230163.contigs.RAST.CDS.3327
   Rhea 12559; KEGG R02035; MetaNetX MNXR102539

12. Phosphogluconate Dehydrogenase (GND), EC 1.1.1.351, 1.1.1.44
   6-Phospho-D-gluconate + Nicotinamide adenine dinucleotide phosphate → Carbon dioxide + Nicotinamide adenine dinucleotide phosphate - reduced + D-ribulose 5-phosphate(2-)  (cytoplasm)
   Genes: ERR2230163.contigs.RAST.CDS.3325
   Rhea 10119; KEGG R01528; MetaNetX MNXR100389

13. Ribulose 5-Phosphate 3-Epimerase (RPE), EC 5.1.3.1
   D-ribulose 5-phosphate(2-) ⇌ D-xylulose 5-phosphate(2-)  (cytoplasm)
   Genes: ERR2230163.contigs.RAST.CDS.607 or ERR2230163.contigs.RAST.CDS.1588
   KEGG R01529; MetaNetX MNXR104083

14. Ribose-5-Phosphate Isomerase (RPI), EC 5.3.1.6
   alpha-D-Ribose 5-phosphate ⇌ D-ribulose 5-phosphate(2-)  (cytoplasm)
   Genes: ERR2230163.contigs.RAST.CDS.2607 or ERR2230163.contigs.RAST.CDS.2037
   MetaNetX MNXR104084

15. phosphogluconate dehydrogenase, NAD-dependent (GND2)
   6-Phospho-D-gluconate + Nicotinamide adenine dinucleotide → Carbon dioxide + Nicotinamide adenine dinucleotide - reduced + D-ribulose 5-phosphate(2-)  (cytoplasm)
   Genes: ERR2230163.contigs.RAST.CDS.3325
   MetaNetX MNXR22552

16. glucose 6-phosphate dehydrogenase (G6PDH2)
   D-Glucose 6-phosphate + Nicotinamide adenine dinucleotide phosphate → 6-phospho-D-glucono-1,5-lactone + proton + Nicotinamide adenine dinucleotide phosphate - reduced  (cytoplasm)
   Genes: ERR2230163.contigs.RAST.CDS.3326

17. Ribokinase (RBK), EC 2.7.1.15
   ATP + D-ribose → ADP + proton + alpha-D-Ribose 5-phosphate  (cytoplasm)
   Genes: ERR2230163.contigs.RAST.CDS.2046 or ERR2230163.contigs.RAST.CDS.5043 or ERR2230163.contigs.RAST.CDS.3823
   MetaNetX MNXR103431

18. Phosphoribosylpyrophosphate Synthetase (PRPPS), EC 2.7.6.1
   ATP + alpha-D-Ribose 5-phosphate ⇌ AMP + proton + 5-Phospho-alpha-D-ribose 1-diphosphate  (cytoplasm)
   Genes: ERR2230163.contigs.RAST.CDS.3638
   MetaNetX MNXR103215

19. Xylulokinase (XYLK), EC 2.7.1.17
   ATP + D-xylulose → ADP + proton + D-xylulose 5-phosphate(2-)  (cytoplasm)
   Genes: ERR2230163.contigs.RAST.CDS.3274 or ERR2230163.contigs.RAST.CDS.30 or ERR2230163.contigs.RAST.CDS.4433
   KEGG R01639; MetaNetX MNXR105255